One subsystem of Lactobacillus jensenii SJ-7A-US (Tjmoutinho/Lactobacillus), a genome-scale metabolic model of Lactobacillus jensenii: 8 reactions and 3 genes.
The model file names no subsystems; reactions are grouped by the subsystem or pathway that their identifiers have in BiGG, VMH, KEGG or MetaCyc, so a group may be only a fragment of its pathway.

- H2O + Taurochenodeoxycholate ⇌ Taurine + Chenodiol in the cytosol. chenodeoxycholoyltaurine amidohydrolase (EC 3.5.1.24, 3.5.1.74), encoded by 575607_._3_._peg_._1458.
- H2O + Taurocholate ⇌ Taurine + Cholate in the cytosol. Taurocholate amidohydrolase (EC 3.5.1.24), encoded by 575607_._3_._peg_._1458.
- H2O + Glycocholate ⇌ Glycine + Cholate in the cytosol. Glycocholate amidohydrolase (EC 3.5.1.24), encoded by 575607_._3_._peg_._1458.
- H2O + Glycochenodeoxycholate ⇌ Glycine + Chenodiol in the cytosol. Glycochenodeoxycholate amidohydrolase (EC 3.5.1.24), encoded by 575607_._3_._peg_._1458.
- Propionyl-CoA + Choloyl-CoA ⇌ CoA + 3alpha,7alpha,12alpha-Trihydroxy-5beta-24-oxocholestanoyl-CoA in the cytosol. 3alpha,7alpha,12alpha-trihydroxy-5beta-cholanoyl-CoA:propanoyl-CoA C-acyltransferase (EC 2.3.1.176), encoded by 575607_._3_._peg_._1093.
- NAD + 3alpha,7alpha,12alpha,24-Tetrahydroxy-5beta-cholestanoyl-CoA ⇌ NADH + H+ + 3alpha,7alpha,12alpha-Trihydroxy-5beta-24-oxocholestanoyl-CoA in the cytosol. 3alpha,7alpha,12alpha,24-tetrahydroxy-5beta-cholestanoyl-CoA:NAD+ oxidoreductase (EC 1.1.1.35), encoded by 575607_._3_._peg_._1382.
- NAD + 3alpha,7alpha,24-Trihydroxy-5beta-cholestanoyl-CoA ⇌ NADH + H+ + 3alpha,7alpha-Dihydroxy-5beta-24-oxocholestanoyl-CoA in the cytosol. 3alpha,7alpha,24-trihydroxy-5beta-cholestanoyl-CoA:NAD+ oxidoreductase (EC 1.1.1.35), encoded by 575607_._3_._peg_._1382.
- Propionyl-CoA + Chenodeoxycholoyl-CoA ⇌ CoA + 3alpha,7alpha-Dihydroxy-5beta-24-oxocholestanoyl-CoA in the cytosol. Propanoyl-CoA:acetyl-CoA C-acyltransferase (EC 2.3.1.176), encoded by 575607_._3_._peg_._1093.

Genes: 575607_._3_._peg_._1458, 575607_._3_._peg_._1093, 575607_._3_._peg_._1382

Subsystem: Primary bile acid biosynthesis